Pathway: Glutathione metabolism - Salmonella enterica subsp. enterica serovar Typhimurium 138736
KEGG pathway seni00480
Organism: Salmonella enterica subsp. enterica serovar Typhimurium 138736 (Prokaryotes > Bacteria > Enterobacteria > Salmonella)
The steps and any description are KEGG's general ones. This genome's genes are matched to them by orthology.
Class: Metabolism > Metabolism of other amino acids

Glutathione biosynthesis, glutamate => glutathione (module M00118, complete in this genome):
1) L-Glutamate => gamma-L-Glutamyl-L-cysteine. ATP + L-Glutamate + L-Cysteine <=> ADP + Orthophosphate + gamma-L-Glutamyl-L-cysteine (R00894, EC 6.3.2.2). Catalysed by glutamate---cysteine ligase: CY43_14730; glutamate---cysteine ligase / carboxylate-amine ligase: CY43_03200.
2) gamma-L-Glutamyl-L-cysteine => Glutathione. ATP + gamma-L-Glutamyl-L-cysteine + Glycine <=> ADP + Orthophosphate + Glutathione (R00497, EC 6.3.2.3). Catalysed by glutathione synthase: CY43_16135.

Further reactions:
- 5-Oxoproline => L-Glutamate. ATP + 5-Oxoproline + 2 H2O <=> ADP + Orthophosphate + L-Glutamate (R00251, EC 3.5.2.9). Catalysed by 5-oxoprolinase (ATP-hydrolysing) subunit A: CY43_03865; 5-oxoprolinase (ATP-hydrolysing) subunit B: CY43_03855; 5-oxoprolinase (ATP-hydrolysing) subunit C: CY43_03860.
- NADPH + Glutathione disulfide => NADP+ + Glutathione. 2 Glutathione + NADP+ <=> Glutathione disulfide + NADPH + H+ (R00115, EC 1.8.1.7). Catalysed by glutathione reductase (NADPH): CY43_18670.
- Glutathione => Glutathione disulfide. Hydrogen peroxide + 2 Glutathione <=> Glutathione disulfide + 2 H2O (R00274, EC 1.11.1.9). Catalysed by glutathione peroxidase: btuE (CY43_06825).
- Glutathione => Cys-Gly + L-Glutamate. Glutathione + H2O <=> Cys-Gly + L-Glutamate (R00494, EC 3.4.19.13). Catalysed by gamma-glutamyltranspeptidase / glutathione hydrolase: ggt (CY43_18445).
- Cys-Gly => Glycine + L-Cysteine. Cys-Gly + H2O <=> L-Cysteine + Glycine (R00899, EC 3.4.11.1, 3.4.11.2, 3.4.11.23, 3.4.13.-). Catalysed by leucyl aminopeptidase: CY43_23315; aminopeptidase N: pepN (CY43_05410); dipeptidase D: CY43_01600; PepB aminopeptidase: CY43_13540.
- Glutathione + L-Amino acid => (5-L-Glutamyl)-L-amino acid + Cys-Gly. Glutathione + L-Amino acid <=> Cys-Gly + (5-L-Glutamyl)-L-amino acid (R01262, EC 2.3.2.2). Catalysed by gamma-glutamyltranspeptidase / glutathione hydrolase: ggt.
- Spermidine + Glutathione => Glutathionylspermidine. ATP + Glutathione + Spermidine <=> ADP + Orthophosphate + Glutathionylspermidine (R01917, EC 6.3.1.8). Catalysed by glutathionylspermidine amidase/synthetase: CY43_16365.
- Glutathionylspermidine => Spermidine + Glutathione. Glutathionylspermidine + H2O <=> Glutathione + Spermidine (R01918, EC 3.5.1.78). Catalysed by glutathionylspermidine amidase/synthetase: CY43_16365.
- RX + Glutathione => R-S-Glutathione. RX + Glutathione <=> Halide + R-S-Glutathione (R03522, EC 2.5.1.18). Catalysed by glutathione S-transferase: CY43_04620, CY43_07385, CY43_12570, CY43_22270.
- R-S-Glutathione => R-S-Cysteinylglycine + L-Glutamate. R-S-Glutathione + H2O <=> R-S-Cysteinylglycine + L-Glutamate (R03916, EC 2.3.2.2). Catalysed by gamma-glutamyltranspeptidase / glutathione hydrolase: ggt.
- R-S-Cysteinylglycine => S-Substituted L-cysteine + Glycine. R-S-Cysteinylglycine + H2O <=> S-Substituted L-cysteine + Glycine (R04951, EC 3.4.11.1, 3.4.11.2, 3.4.11.23, 3.4.13.-). Catalysed by leucyl aminopeptidase: CY43_23315; aminopeptidase N: pepN; dipeptidase D: CY43_01600; PepB aminopeptidase: CY43_13540.
- NADP+ => NADPH. Isocitrate + NADP+ <=> 2-Oxoglutarate + CO2 + NADPH + H+ (R00267, EC 1.1.1.42). Catalysed by isocitrate dehydrogenase: CY43_06315.
- NADP+ => NADPH. 6-Phospho-D-gluconate + NADP+ <=> D-Ribulose 5-phosphate + CO2 + NADPH + H+ (R01528, EC 1.1.1.44). Catalysed by 6-phosphogluconate dehydrogenase: CY43_11230.
- NADP+ => NADPH. beta-D-Glucose 6-phosphate + NADP+ <=> D-Glucono-1,5-lactone 6-phosphate + NADPH + H+ (R02736, EC 1.1.1.363, 1.1.1.49). Catalysed by glucose-6-phosphate 1-dehydrogenase: CY43_09955.
- L-Ornithine => Putrescine. L-Ornithine <=> Putrescine + CO2 (R00670, EC 4.1.1.17). Catalysed by ornithine decarboxylase: CY43_03795.
- Putrescine => Spermidine. S-Adenosylmethioninamine + Putrescine <=> 5'-Methylthioadenosine + Spermidine (R01920, EC 2.5.1.16). Catalysed by spermidine synthase: CY43_00835.
- Cadaverine => Aminopropylcadaverine. S-Adenosylmethioninamine + Cadaverine <=> 5'-Methylthioadenosine + Aminopropylcadaverine (R08359, EC 2.5.1.16). Catalysed by spermidine synthase: CY43_00835.

Compounds on the reference map, across all species:
NADPH; NADP+; Acetyl-CoA; L-Glutamate; Glycine; Glutathione; Ascorbate; L-Ornithine; L-Cysteine; Glutathione disulfide; Putrescine; L-Amino acid; Spermidine; gamma-L-Glutamyl-L-cysteine; Spermine; RX; Cys-Gly; Cadaverine; 5-Oxoproline; Trypanothione; R-S-Glutathione; Trypanothione disulfide; Bis-gamma-glutamylcystine; (5-L-Glutamyl)-L-amino acid; Dehydroascorbate; S-Substituted L-cysteine; S-Substituted N-acetyl-L-cysteine; R-S-Cysteinylglycine; Glutathionylspermidine; Glutathionylspermine; Bis(glutathionyl)spermine; Bis(glutathionyl)spermine disulfide; Aminopropylcadaverine; Glutathionylaminopropylcadaverine; Homotrypanothione; Homotrypanothione disulfide; Tryparedoxin; Tryparedoxin disulfide

Modules complete in this genome:
- Glutathione biosynthesis, glutamate => glutathione (M00118)

Related pathways:
- Arginine biosynthesis; Alanine, aspartate and glutamate metabolism; Cysteine and methionine metabolism; Taurine and hypotaurine metabolism; Cyanoamino acid metabolism
